Glyoxylate and dicarboxylate metabolism in an organism or community that the file does not name
Subsystem of SRR9274816.asm1 (Gibbons-Lab/2021_microbiome_course_data), a genome-scale metabolic model of an organism or community that the file does not name. It holds 4 reactions and 3 genes.
The model file names no subsystems; reactions are grouped by the subsystem or pathway that their identifiers have in BiGG, VMH, KEGG or MetaCyc, so a group may be only a fragment of its pathway.

1. 2-dehydro-3-deoxy-phosphogluconate aldolase (DDPGA), EC 4.1.3.16, 4.1.3.42
   4 Hydroxy 2 oxoglutarate <-> Glyoxylate + Pyruvate  (cytosol)

2. Glyoxylate oxidase (GLXO1)
   Glyoxylate + H2O + NAD+ -> 2 H+ + NADH + Oxalate  (cytosol)
   Genes: k141_29_127

3. Serine-glyoxilate aminotransferase (SPT_syn), EC 2.6.1.45
   Glyoxylate + L-Serine <-> Glycine + Hydroxypyruvate  (cytosol)

4. (3R)-3-Hydroxybutanoyl-CoA hydro-lyase (HBCHLR), EC 4.2.1.55
   (R)-3-Hydroxybutyryl-CoA <-> Crotonoyl-CoA + H2O  (cytosol)
   Genes: k141_49_49 or k141_49_50

Genes: k141_29_127, k141_49_49, k141_49_50